A KEGG organism pathway
Organism: Corynebacterium ulcerans 210931 (Prokaryotes > Bacteria > Actinomycetota > Corynebacterium)
Projected from a reference pathway through KEGG orthologs, so not all of it need apply to this organism.

Reaction sequence 1:
1) Acetyl-CoA + Oxaloacetate <=> Citrate. Citrate + CoA <=> Acetyl-CoA + H2O + Oxaloacetate (R00351, EC 2.3.3.1). Catalysed by citrate synthase: gltA (Cul210931_0652).
2) Citrate <=> Isocitrate. Citrate <=> cis-Aconitate + H2O (R01325, EC 4.2.1.3). Catalysed by aconitate hydratase: acn (Cul210931_1142). Then: Isocitrate <=> cis-Aconitate + H2O (R01900, EC 4.2.1.3). Catalysed by aconitate hydratase: acn. Alternatively: Citrate <=> Isocitrate (R01324, EC 4.2.1.3). Catalysed by aconitate hydratase: acn.
3) Isocitrate => 2-Oxoglutarate. Isocitrate + NADP+ <=> Oxalosuccinate + NADPH + H+ (R01899, EC 1.1.1.42). Catalysed by isocitrate dehydrogenase: icd (Cul210931_0510). Then: Oxalosuccinate <=> 2-Oxoglutarate + CO2 (R00268, EC 1.1.1.42). Catalysed by isocitrate dehydrogenase: icd. Alternatively: Isocitrate + NADP+ <=> 2-Oxoglutarate + CO2 + NADPH + H+ (R00267, EC 1.1.1.42). Catalysed by isocitrate dehydrogenase: icd.
4) 2-Oxoglutarate + Enzyme N6-(lipoyl)lysine => [Dihydrolipoyllysine-residue succinyltransferase] S-succinyldihydrolipoyllysine. 2-Oxoglutarate + Thiamin diphosphate <=> 3-Carboxy-1-hydroxypropyl-ThPP + CO2 (R00621, EC 1.2.4.2). Catalysed by multifunctional 2-oxoglutarate metabolism enzyme: odhA (Cul210931_0847). Then: 3-Carboxy-1-hydroxypropyl-ThPP + Enzyme N6-(lipoyl)lysine <=> [Dihydrolipoyllysine-residue succinyltransferase] S-succinyldihydrolipoyllysine + Thiamin diphosphate (R03316, EC 1.2.4.2). Catalysed by multifunctional 2-oxoglutarate metabolism enzyme: odhA. Alternatively: 2-Oxoglutarate + Enzyme N6-(lipoyl)lysine <=> [Dihydrolipoyllysine-residue succinyltransferase] S-succinyldihydrolipoyllysine + CO2 (R01700, EC 1.2.4.2). Catalysed by multifunctional 2-oxoglutarate metabolism enzyme: odhA.
5) [Dihydrolipoyllysine-residue succinyltransferase] S-succinyldihydrolipoyllysine <=> Succinyl-CoA + Enzyme N6-(dihydrolipoyl)lysine. Succinyl-CoA + Enzyme N6-(dihydrolipoyl)lysine <=> CoA + [Dihydrolipoyllysine-residue succinyltransferase] S-succinyldihydrolipoyllysine (R02570, EC 2.3.1.61). Catalysed by multifunctional 2-oxoglutarate metabolism enzyme: odhA.
6) Enzyme N6-(dihydrolipoyl)lysine <=> Enzyme N6-(lipoyl)lysine. Enzyme N6-(dihydrolipoyl)lysine + NAD+ <=> Enzyme N6-(lipoyl)lysine + NADH + H+ (R07618, EC 1.8.1.4). Catalysed by dihydrolipoyl dehydrogenase: lpd (Cul210931_0287).
7) Succinyl-CoA <=> Succinate. Succinyl-CoA + Acetate <=> Acetyl-CoA + Succinate (R10343, EC 2.8.3.18). Catalysed by succinyl-CoA:acetate CoA-transferase: cat (Cul210931_1790).
8) Succinate <=> Fumarate. Quinone + Succinate <=> Hydroquinone + Fumarate (R02164, EC 1.3.5.1). Catalysed by succinate dehydrogenase flavoprotein subunit: sdhA (Cul210931_0290); succinate dehydrogenase iron-sulfur subunit: sdhB (Cul210931_0291); succinate dehydrogenase cytochrome b subunit: sdhC (Cul210931_0289).
9) Fumarate <=> (S)-Malate. (S)-Malate <=> Fumarate + H2O (R01082, EC 4.2.1.2). Catalysed by fumarate hydratase, class II: fumC (Cul210931_0785).
10) (S)-Malate => Oxaloacetate. (S)-Malate + NAD+ <=> Oxaloacetate + NADH + H+ (R00342, EC 1.1.1.37). Catalysed by malate dehydrogenase: mdh (Cul210931_1669). Alternatively: (S)-Malate + Quinone <=> Oxaloacetate + Hydroquinone (R00361, EC 1.1.5.4). Catalysed by malate dehydrogenase (quinone): mqo (Cul210931_1360).

Reaction sequence 2:
1) Pyruvate + Thiamin diphosphate => 2-(alpha-Hydroxyethyl)thiamine diphosphate. Pyruvate + Thiamin diphosphate <=> 2-(alpha-Hydroxyethyl)thiamine diphosphate + CO2 (R00014, EC 1.2.4.1). Catalysed by pyruvate dehydrogenase E1 component: aceE (Cul210931_1557).
2) 2-(alpha-Hydroxyethyl)thiamine diphosphate + Enzyme N6-(lipoyl)lysine <=> [Dihydrolipoyllysine-residue acetyltransferase] S-acetyldihydrolipoyllysine + Thiamin diphosphate (R03270, EC 1.2.4.1). Catalysed by pyruvate dehydrogenase E1 component: aceE.
3) [Dihydrolipoyllysine-residue acetyltransferase] S-acetyldihydrolipoyllysine <=> Acetyl-CoA + Enzyme N6-(dihydrolipoyl)lysine. Acetyl-CoA + Enzyme N6-(dihydrolipoyl)lysine <=> CoA + [Dihydrolipoyllysine-residue acetyltransferase] S-acetyldihydrolipoyllysine (R02569, EC 2.3.1.12). Catalysed by pyruvate dehydrogenase E2 component (dihydrolipoyllysine-residue acetyltransferase): aceF (Cul210931_1510).
- Alternative to steps 1-3: Pyruvate => Acetyl-CoA. Pyruvate + CoA + NAD+ <=> Acetyl-CoA + CO2 + NADH + H+ (R00209, EC 1.2.1.104). Catalysed by pyruvate dehydrogenase E1 component: aceE; dihydrolipoyl dehydrogenase: lpd; pyruvate dehydrogenase E2 component (dihydrolipoyllysine-residue acetyltransferase): aceF.
4) Enzyme N6-(dihydrolipoyl)lysine <=> Enzyme N6-(lipoyl)lysine. Reaction R07618 (lpd), as in step 6 of reaction sequence 1.

Further reactions:
- Oxaloacetate => Phosphoenolpyruvate. GTP + Oxaloacetate <=> GDP + Phosphoenolpyruvate + CO2 (R00431, EC 4.1.1.32). Catalysed by phosphoenolpyruvate carboxykinase (GTP): pckG (Cul210931_2109).
- Oxaloacetate => Phosphoenolpyruvate. ITP + Oxaloacetate <=> IDP + Phosphoenolpyruvate + CO2 (R00726, EC 4.1.1.32). Catalysed by phosphoenolpyruvate carboxykinase (GTP): pckG.
- Pyruvate => Oxaloacetate. ATP + Pyruvate + HCO3- <=> ADP + Orthophosphate + Oxaloacetate (R00344, EC 6.4.1.1). Catalysed by pyruvate carboxylase: pyc (Cul210931_0528).

This pathway is Citrate cycle (TCA cycle) - Corynebacterium ulcerans 210931.
KEGG pathway cuq00020
Class: Metabolism > Carbohydrate metabolism

Modules complete in this genome:
- Citrate cycle, first carbon oxidation, oxaloacetate => 2-oxoglutarate (M00010)
- Citrate cycle, second carbon oxidation, 2-oxoglutarate => oxaloacetate (M00011)
- Gluconeogenesis, oxaloacetate => fructose-6P (M00003)
- Citrate cycle (TCA cycle, Krebs cycle) (M00009)
- Pyruvate oxidation, pyruvate => acetyl-CoA (M00307)
